One subsystem of Path2Models BMID000000141593, a genome-scale metabolic model of Borrelia duttonii (strain Ly): 1 reaction and 2 genes.
The model assigns no subsystems; reactions are grouped by the KEGG pathway of their KEGG reaction, so a group may be only a fragment of its pathway. Arrows are two-way because the pipeline did not curate directions.

1. D-glyceraldehyde-3-phosphate aldose-ketose-isomerase, EC 5.3.1.1
   glycerone phosphate ⇌ D-glyceraldehyde 3-phosphate  (intracellular)
   Genes: BDU_59 or MetaCyc_GJ78_59_MONOMER
   KEGG R01015

Genes: BDU_59, MetaCyc_GJ78_59_MONOMER

Subsystem: Inositol phosphate metabolism